Reactions with no subsystem in Burkholderia xenovorans (strain LB400) (part 4 of 10)
Subsystem of Path2Models BMID000000141567, a genome-scale metabolic model of Burkholderia xenovorans (strain LB400). It holds 1062 reactions and 1345 genes.

340. MNXR23948_i, EC 1.3.1.9
   H(+) + NADH(2-) + a crotonyl-[acp] <-> a butyryl-[acp] + NAD(+)  (intracellular)
   Genes: MetaCyc_GJII_7705_MONOMER or MetaCyc_GJII_7296_MONOMER or MetaCyc_GJII_2897_MONOMER

341. MNXR63792_i, EC 2.3.1.41
   H(+) + a butyryl-[acp] + malonyl-CoA <-> CoA + CO(2) + a 3-oxo-hexanoyl-[acp]  (intracellular)
   Genes: MetaCyc_GJII_8504_MONOMER or MetaCyc_GJII_4855_MONOMER or MetaCyc_GJII_4899_MONOMER or MetaCyc_GJII_2257_MONOMER or MetaCyc_GJII_3466_MONOMER or MetaCyc_GJII_3470_MONOMER or MetaCyc_GJII_3604_MONOMER or MetaCyc_GJII_3605_MONOMER or MetaCyc_GJII_3608_MONOMER or MetaCyc_GJII_4077_MONOMER or MetaCyc_GJII_4468_MONOMER or MetaCyc_GJII_4470_MONOMER or MetaCyc_GJII_4524_MONOMER

342. MNXR23864_i, EC 1.1.1.100
   H(+) + NADPH + a 3-oxo-hexanoyl-[acp] <-> an (R)-3-hydroxyhexanoyl-[acp] + NADP(+)  (intracellular)
   Genes: MetaCyc_GJII_7950_MONOMER or MetaCyc_GJII_8243_MONOMER or MetaCyc_GJII_8245_MONOMER or MetaCyc_GJII_8270_MONOMER or MetaCyc_GJII_8293_MONOMER or MetaCyc_GJII_8434_MONOMER or MetaCyc_GJII_8504_MONOMER or MetaCyc_GJII_8553_MONOMER or MetaCyc_GJII_4855_MONOMER or MetaCyc_GJII_4899_MONOMER or MetaCyc_GJII_4909_MONOMER or MetaCyc_GJII_4943_MONOMER or MetaCyc_GJII_5325_MONOMER or MetaCyc_GJII_5487_MONOMER or MetaCyc_GJII_6126_MONOMER or MetaCyc_GJII_6623_MONOMER or MetaCyc_GJII_7297_MONOMER or MetaCyc_GJII_7385_MONOMER or MetaCyc_GJII_918_MONOMER or MetaCyc_GJII_1071_MONOMER or MetaCyc_GJII_1217_MONOMER or MetaCyc_GJII_1469_MONOMER or MetaCyc_GJII_1707_MONOMER or MetaCyc_GJII_1764_MONOMER or MetaCyc_GJII_1791_MONOMER or MetaCyc_GJII_2188_MONOMER or MetaCyc_GJII_2257_MONOMER or MetaCyc_GJII_2418_MONOMER or MetaCyc_GJII_3468_MONOMER or MetaCyc_GJII_3606_MONOMER or MetaCyc_GJII_4077_MONOMER or MetaCyc_GJII_4524_MONOMER

343. MNXR23865_i, EC 4.2.1.59
   H2O + a trans hex-2-enoyl-[acp] <-> an (R)-3-hydroxyhexanoyl-[acp]  (intracellular)

344. L-aspartate:NADP+ oxidoreductase (deaminating) (MNXR8594_i), EC 1.4.1.21
   H2O + L-aspartate(1-) + NADP(+) <-> H(+) + NH4(+) + oxaloacetate + NADPH  (intracellular)
   Genes: MetaCyc_GJII_7469_MONOMER

345. MNXR24109_i, EC 3.5.4.-
   H2O + [tRNAArg2]-adenosine34 <-> NH4(+) + [tRNAArg2]-inosine34  (intracellular)
   Genes: MetaCyc_GJII_2611_MONOMER

346. MNXR61515_i, EC 2.3.2.13
   an alkylamine + a [protein]-L-glutamine <-> NH4(+) + a protein-N5-alkylglutamine  (intracellular)
   Genes: MetaCyc_GJII_6886_MONOMER or MetaCyc_GJII_6924_MONOMER or MetaCyc_GJII_6926_MONOMER

347. MNXR37222_i, EC 2.5.1.61
   4 H(+) + H2O + 4 porphobilinogen(1-) <-> 4 H(+) + 4 NH4(+) + hydroxymethylbilane  (intracellular)
   Genes: MetaCyc_GJII_1062_MONOMER

348. MNXR32575_i, EC 4.2.1.75
   H2O + uroporphyrinogen III(8-) <-> hydroxymethylbilane  (intracellular)
   Genes: MetaCyc_GJII_1063_MONOMER

349. MNXR62931_i, EC 1.4.3.19
   H(+) + 2-iminoacetate + H2O <-> NH4(+) + glyoxylate  (intracellular)

350. MNXR3074_i, EC 4.1.3.1
   D-threo-isocitrate(3-) <-> succinate(2-) + glyoxylate  (intracellular)
   Genes: MetaCyc_GJII_2876_MONOMER

351. nitrilotriacetate,FMNH2:oxygen oxidoreductase (glyoxylate-forming) (MNXR61228_i), EC 1.14.14.10
   H2O + ammoniodiacetate + flavin mononucleotide + glyoxylate <-> FMNH2 + dioxygen + nitrilotriacetate  (intracellular)
   Genes: MetaCyc_GJII_4827_MONOMER or MetaCyc_GJII_6101_MONOMER or MetaCyc_GJII_7383_MONOMER or MetaCyc_GJII_2356_MONOMER or MetaCyc_GJII_2357_MONOMER

352. MNXR55404_i, EC 1.14.14.5
   H(+) + H2O + glycolaldehyde + flavin mononucleotide + HSO(3)(-) <-> 2-hydroxyethane-1-sulfonate + FMNH2 + dioxygen  (intracellular)
   Genes: MetaCyc_GJII_8638_MONOMER or MetaCyc_GJII_5003_MONOMER or MetaCyc_GJII_6109_MONOMER or MetaCyc_GJII_2033_MONOMER

353. MNXR55407_i, EC 1.14.14.5
   H(+) + butanal + H2O + flavin mononucleotide + HSO(3)(-) <-> FMNH2 + dioxygen + butane-1-sulfonate  (intracellular)
   Genes: MetaCyc_GJII_8638_MONOMER or MetaCyc_GJII_5003_MONOMER

354. (S)-2-Hydroxy-acid:oxygen 2-oxidoreductase (MNXR14788_i), EC 1.1.3.15
   hydrogen peroxide + a 2-oxocarboxylate <-> a (2S)-2-hydroxycarboxylate + dioxygen  (intracellular)
   Genes: MetaCyc_GJII_488_MONOMER or MetaCyc_GJII_489_MONOMER or MetaCyc_GJII_490_MONOMER or MetaCyc_GJII_1701_MONOMER or MetaCyc_GJII_2313_MONOMER

355. MNXR56783_i, EC 1.10.3.3
   2 H2O + 4 Ascorbate radical <-> 4 H(+) + 4 ascorbate + dioxygen  (intracellular)
   Genes: MetaCyc_GJII_8989_MONOMER

356. MNXR57496_i, EC 1.11.1.11
   H(+) + ascorbate + L-dehydroascorbate <-> 2 Ascorbate radical  (intracellular)

357. MNXR56782_i, EC 1.11.1.11
   2 H2O + 2 Ascorbate radical <-> 2 H(+) + 2 ascorbate + hydrogen peroxide  (intracellular)

358. MNXR22154_i, EC 1.11.1.11
   H(+) + 2 ascorbate + hydrogen peroxide <-> ascorbate + 2 H2O + L-dehydroascorbate  (intracellular)

359. MNXR22392_i
   H(+) + H2O + L-dehydroascorbate <-> dehydroascorbate (bicyclic form)  (intracellular)

360. MNXR22391_i
   H(+) + 2,3-diketogulonate <-> dehydroascorbate (bicyclic form)  (intracellular)

361. MNXR22393_i
   3 H(+) + L-threonate + oxalate(2-) <-> hydrogen peroxide + dehydroascorbate (bicyclic form)  (intracellular)

362. MNXR22397_i
   3 H(+) + cyclic-2,3-O-oxalyl-L-threonate <-> dehydroascorbate (bicyclic form)  (intracellular)

363. MNXR37809_i, EC 1.13.11.11, 1.13.11.52
   2 H(+) + dioxygen + L-tryptophan zwitterion <-> N-formylkynurenine  (intracellular)
   Genes: MetaCyc_GJII_3816_MONOMER

364. MNXR62462_i
   H(+) + NADH(2-) + 2-hydroxybenzoyl-CoA + dioxygen <-> gentisyl-CoA + H2O + NAD(+)  (intracellular)
   Genes: MetaCyc_GJII_7369_MONOMER

365. MNXR21686_i
   H(+) + CoA + 2,5-dihydroxybenzoate <-> gentisyl-CoA + H2O  (intracellular)

366. MNXR23951_i, EC 1.3.1.9
   H(+) + NADH(2-) + a trans-Δ2-decenoyl-[acp] <-> a decanoyl-[acp] + NAD(+)  (intracellular)
   Genes: MetaCyc_GJII_7705_MONOMER or MetaCyc_GJII_7296_MONOMER or MetaCyc_GJII_2897_MONOMER

367. MNXR63795_i, EC 2.3.1.41
   H(+) + a decanoyl-[acp] + malonyl-CoA <-> CoA + CO(2) + a 3-oxo-dodecanoyl-[acp]  (intracellular)
   Genes: MetaCyc_GJII_8504_MONOMER or MetaCyc_GJII_4855_MONOMER or MetaCyc_GJII_4899_MONOMER or MetaCyc_GJII_2257_MONOMER or MetaCyc_GJII_3466_MONOMER or MetaCyc_GJII_3470_MONOMER or MetaCyc_GJII_3604_MONOMER or MetaCyc_GJII_3605_MONOMER or MetaCyc_GJII_3608_MONOMER or MetaCyc_GJII_4077_MONOMER or MetaCyc_GJII_4468_MONOMER or MetaCyc_GJII_4470_MONOMER or MetaCyc_GJII_4524_MONOMER

368. MNXR23874_i, EC 1.1.1.100
   H(+) + NADPH + a 3-oxo-dodecanoyl-[acp] <-> a (R)-3-hydroxydodecanoyl-[acp] + NADP(+)  (intracellular)

369. MNXR23875_i, EC 4.2.1.59
   H2O + a trans dodec-2-enoyl-[acp] <-> a (R)-3-hydroxydodecanoyl-[acp]  (intracellular)

370. MNXR62759_i
   H(+) + NADPH + 5-dehydro-4-deoxy-D-glucuronate <-> 2-dehydro-3-deoxy-D-gluconate + NADP(+)  (intracellular)

371. NADPH2:quinone oxidoreductase (MNXR35716_i), EC 1.6.5.5
   a quinone + NADPH <-> NADP(+) + semiquinone  (intracellular)
   Genes: MetaCyc_GJII_7362_MONOMER or MetaCyc_GJII_1219_MONOMER or MetaCyc_GJII_2175_MONOMER

372. MNXR24265_i, EC 1.6.5.-
   3 H(+) + methyl-1,4-benzoquinone + NADPH <-> methyl-1,4-benzoquinol + NADP(+)  (intracellular)
   Genes: MetaCyc_GJII_1257_MONOMER

373. 5,6,7,8-tetrahydropteridine:NADP+ oxidoreductase (MNXR7654_i), EC 1.5.1.34
   H(+) + 6,7-dihydropteridine + NADPH <-> 5,6,7,8-tetrahydropteridine + NADP(+)  (intracellular)
   Genes: MetaCyc_GJII_1799_MONOMER

374. MNXR6719_i, EC 1.1.1.128, 1.1.1.264
   H(+) + NADPH + 5-dehydro-D-gluconate <-> L-idonate + NADP(+)  (intracellular)

375. RXN0-7021
   2-dehydro-L-idonate + NADPH + H(+) <-> L-idonate + NADP(+)  (intracellular)
   Genes: MetaCyc_GJII_2549_MONOMER

376. MNXR20967_i, EC 1.3.1.10
   H(+) + a trans-Δ3-cis-Δ7-tetradecenoyl-[acp] + NADPH <-> a cis-Δ7-tetradecenoyl-[acp] + NADP(+)  (intracellular)

377. MNXR37316_i, EC 2.3.1.41
   a 3-oxo-cis-Δ9-hexadecenoyl-[acp] + CO(2) + holo-[acyl-carrier protein] <-> a cis-Δ7-tetradecenoyl-[acp] + a malonyl-[acp]  (intracellular)
   Genes: MetaCyc_GJII_3466_MONOMER or MetaCyc_GJII_3470_MONOMER or MetaCyc_GJII_3604_MONOMER or MetaCyc_GJII_3605_MONOMER or MetaCyc_GJII_3608_MONOMER or MetaCyc_GJII_4468_MONOMER or MetaCyc_GJII_4470_MONOMER

378. MNXR37790_i
   a 3-oxo-petroslinoyl-[acp] + CO(2) + holo-[acyl-carrier protein] <-> a Δ4-hexadecenoyl-[acp] + a malonyl-[acp]  (intracellular)

379. MNXR37884_i, EC 2.3.1.41
   CO(2) + a 3-oxo-myristoyl-[acp] + holo-[acyl-carrier protein] <-> a dodecanoyl-[acp] + a malonyl-[acp]  (intracellular)
   Genes: MetaCyc_GJII_8504_MONOMER or MetaCyc_GJII_4855_MONOMER or MetaCyc_GJII_4899_MONOMER or MetaCyc_GJII_2257_MONOMER or MetaCyc_GJII_3466_MONOMER or MetaCyc_GJII_3470_MONOMER or MetaCyc_GJII_3604_MONOMER or MetaCyc_GJII_3605_MONOMER or MetaCyc_GJII_3608_MONOMER or MetaCyc_GJII_4077_MONOMER or MetaCyc_GJII_4468_MONOMER or MetaCyc_GJII_4470_MONOMER or MetaCyc_GJII_4524_MONOMER

380. RXN3O-1803
   a palmitoyl-[acp] + a malonyl-[acp] <-> a 3-oxo-stearoyl-[acp] + CO(2) + holo-[acyl-carrier protein]  (intracellular)
   Genes: MetaCyc_GJII_8504_MONOMER or MetaCyc_GJII_4855_MONOMER or MetaCyc_GJII_4899_MONOMER or MetaCyc_GJII_2257_MONOMER or MetaCyc_GJII_3466_MONOMER or MetaCyc_GJII_3470_MONOMER or MetaCyc_GJII_3604_MONOMER or MetaCyc_GJII_3605_MONOMER or MetaCyc_GJII_3608_MONOMER or MetaCyc_GJII_4077_MONOMER or MetaCyc_GJII_4468_MONOMER or MetaCyc_GJII_4470_MONOMER or MetaCyc_GJII_4524_MONOMER

381. MNXR23932_i, EC 1.1.1.100
   H(+) + a 3-oxo-stearoyl-[acp] + NADPH <-> a (R)-3-hydroxystearoyl-[acp] + NADP(+)  (intracellular)
   Genes: MetaCyc_GJII_7950_MONOMER or MetaCyc_GJII_8243_MONOMER or MetaCyc_GJII_8245_MONOMER or MetaCyc_GJII_8270_MONOMER or MetaCyc_GJII_8293_MONOMER or MetaCyc_GJII_8434_MONOMER or MetaCyc_GJII_8504_MONOMER or MetaCyc_GJII_8553_MONOMER or MetaCyc_GJII_4855_MONOMER or MetaCyc_GJII_4899_MONOMER or MetaCyc_GJII_4909_MONOMER or MetaCyc_GJII_4943_MONOMER or MetaCyc_GJII_5325_MONOMER or MetaCyc_GJII_5487_MONOMER or MetaCyc_GJII_6126_MONOMER or MetaCyc_GJII_6623_MONOMER or MetaCyc_GJII_7297_MONOMER or MetaCyc_GJII_7385_MONOMER or MetaCyc_GJII_918_MONOMER or MetaCyc_GJII_1071_MONOMER or MetaCyc_GJII_1217_MONOMER or MetaCyc_GJII_1469_MONOMER or MetaCyc_GJII_1707_MONOMER or MetaCyc_GJII_1764_MONOMER or MetaCyc_GJII_1791_MONOMER or MetaCyc_GJII_2188_MONOMER or MetaCyc_GJII_2257_MONOMER or MetaCyc_GJII_2418_MONOMER or MetaCyc_GJII_3468_MONOMER or MetaCyc_GJII_3606_MONOMER or MetaCyc_GJII_4077_MONOMER or MetaCyc_GJII_4524_MONOMER

382. MNXR23933_i, EC 4.2.1.59
   a trans-octadec-2-enoyl-[acp] + H2O <-> a (R)-3-hydroxystearoyl-[acp]  (intracellular)

383. MNXR20971_i, EC 1.3.1.10
   H(+) + a trans-Δ3-cis-Δ9-hexadecenoyl-[acp] + NADPH <-> NADP(+) + a palmitoleoyl-[acp]  (intracellular)

384. MNXR5632_i, EC 1.1.1.-, 1.1.1.42
   H(+) + oxalatosuccinate(3-) + NADPH <-> D-threo-isocitrate(3-) + NADP(+)  (intracellular)
   Genes: MetaCyc_GJII_7119_MONOMER or MetaCyc_GJII_3752_MONOMER

385. MNXR3068_i, EC 1.1.1.286, 1.1.1.41
   D-threo-isocitrate(3-) + NAD(+) <-> NADH(2-) + CO(2) + 2-oxoglutarate  (intracellular)
   Genes: MetaCyc_GJII_8319_MONOMER

386. MNXR62640_i, EC 2.5.1.3
   2 H(+) + 2-Methyl-4-amino-5-hydroxymethylpyrimidine diphosphate + 2-(2-carboxy-4-methylthiazol-5-yl)ethyl phosphate <-> diphosphate(3-) + CO(2) + thiamine(1+) monophosphate(2-)  (intracellular)
   Genes: MetaCyc_GJII_4171_MONOMER

387. MNXR61624_i, EC 1.2.1.-
   CoA + 4-methyl-2-oxopentanoate + NAD(+) <-> NADH(2-) + CO(2) + isovaleryl-CoA  (intracellular)

388. MNXR62641_i, EC 2.5.1.3
   2 H(+) + 2-Methyl-4-amino-5-hydroxymethylpyrimidine diphosphate + (R,Z)- 2-(2-carboxy-4-methylthiazol-5(2H)-ylidene)ethyl phosphate <-> diphosphate(3-) + CO(2) + thiamine(1+) monophosphate(2-)  (intracellular)
   Genes: MetaCyc_GJII_4171_MONOMER

389. MNXR22886_i, EC 4.1.1.72
   H(+) + 3-methyl-2-oxobutanoate <-> CO(2) + isobutyraldehyde  (intracellular)

390. MNXR22890_i, EC 1.1.1.1
   H(+) + NADH(2-) + isobutyraldehyde <-> isobutanol + NAD(+)  (intracellular)
   Genes: MetaCyc_GJII_7738_MONOMER or MetaCyc_GJII_5354_MONOMER or MetaCyc_GJII_6220_MONOMER or MetaCyc_GJII_6594_MONOMER or MetaCyc_GJII_7345_MONOMER or MetaCyc_GJII_1602_MONOMER or MetaCyc_GJII_2345_MONOMER or MetaCyc_GJII_8181_MONOMER or MetaCyc_GJII_8918_MONOMER or MetaCyc_GJII_9007_MONOMER or MetaCyc_GJII_5126_MONOMER or MetaCyc_GJII_5287_MONOMER or MetaCyc_GJII_6585_MONOMER or MetaCyc_GJII_2661_MONOMER or MetaCyc_GJII_2798_MONOMER or MetaCyc_GJII_3836_MONOMER

391. MNXR23954_i, EC 1.3.1.9
   H(+) + NADH(2-) + a trans hexadecenoyl-[acp] <-> a palmitoyl-[acp] + NAD(+)  (intracellular)
   Genes: MetaCyc_GJII_7705_MONOMER or MetaCyc_GJII_7296_MONOMER or MetaCyc_GJII_2897_MONOMER

392. MNXR37887_i, EC 3.1.2.14
   H2O + a palmitoyl-[acp] <-> H(+) + palmitate + holo-[acyl-carrier protein]  (intracellular)

393. MNXR63775_i, EC 3.1.2.14
   H2O + a stearoyl-[acp] <-> H(+) + stearate + holo-[acyl-carrier protein]  (intracellular)

394. MNXR37890_i, EC 3.1.2.14
   H(+) + cis-vaccenate + holo-[acyl-carrier protein] <-> a cis-vaccenoyl-[acp] + H2O  (intracellular)

395. MNXR23894_i
   H(+) + a cis-vaccen-2-enoyl-[acp] + NADPH <-> a cis-vaccenoyl-[acp] + NADP(+)  (intracellular)

396. hydrogen:NADP+ oxidoreductase (MNXR56780_i), EC 1.12.1.2, 1.12.1.3
   H(+) + NADPH <-> NADP(+) + H2  (intracellular)
   Genes: MetaCyc_GJII_7829_MONOMER or MetaCyc_GJII_7327_MONOMER

397. hydrogen:ferredoxin oxidoreductase (MNXR56779_i), EC 1.12.7.2, 1.12.99.-
   2 H(+) + reduced ferredoxin <-> oxidized ferredoxin + H2  (intracellular)
   Genes: MetaCyc_GJII_7829_MONOMER or MetaCyc_GJII_7327_MONOMER

398. MNXR61479_i, EC 1.2.7.2
   CO(2) + reduced ferredoxin + propanoyl-CoA <-> CoA + 2-oxobutanoate + oxidized ferredoxin  (intracellular)
   Genes: MetaCyc_GJII_7290_MONOMER or MetaCyc_GJII_176_MONOMER

399. plastocyanin:ferredoxin oxidoreductase (light-dependent) (MNXR61180_i), EC 1.97.1.12
   reduced ferredoxin + an oxidized plastocyanin <-> oxidized ferredoxin + hnu + a reduced plastocyanin  (intracellular)
   Genes: MetaCyc_GJII_6074_MONOMER

400. Ferredoxin:NADP+ oxidoreductase (MNXR2293_i), EC 1.18.1.2
   H(+) + 2 reduced ferredoxin + NADP(+) <-> 2 oxidized ferredoxin + NADPH  (intracellular)
   Genes: MetaCyc_GJII_8543_MONOMER or MetaCyc_GJII_120_MONOMER or MetaCyc_GJII_3111_MONOMER

401. MNXR63898_i, EC 1.12.99.6
   2 H(+) + H2 + a menaquinone <-> 2 H(+) + a menaquinol  (intracellular)
   Genes: MetaCyc_GJII_7829_MONOMER or MetaCyc_GJII_8185_MONOMER or MetaCyc_GJII_7327_MONOMER

402. MNXR52452_i, EC 1.1.5.4
   a menaquinol + oxaloacetate <-> a menaquinone + (S)-malate  (intracellular)

403. MNXR63934_i, EC 1.3.5.3
   protoporphyrinogen(2-) + 3 a menaquinone <-> 3 a menaquinol + Protoporphyrin  (intracellular)

404. MNXR52112_i, EC 1.3.5.4
   succinate(2-) + a menaquinone <-> a menaquinol + fumarate(2-)  (intracellular)
   Genes: MetaCyc_GJII_6648_MONOMER

405. MNXR52426_i, EC 1.7.5.1
   2 H(+) + nitrite + H2O + a menaquinone <-> 2 H(+) + nitrate + a menaquinol  (intracellular)
   Genes: MetaCyc_GJII_8019_MONOMER or MetaCyc_GJII_8020_MONOMER

406. MNXR63940_i, EC 1.7.99.4
   nitrite + H2O + L-glutamine residue <-> an ubiquinol + nitrate  (intracellular)
   Genes: MetaCyc_GJII_8019_MONOMER or MetaCyc_GJII_8020_MONOMER or MetaCyc_GJII_8021_MONOMER

407. MNXR63907_i, EC 1.10.3.10
   8 H(+) + 2 H2O + 2 L-glutamine residue <-> 8 H(+) + 2 an ubiquinol + dioxygen  (intracellular)
   Genes: MetaCyc_GJII_6014_MONOMER

408. MNXR62394_i, EC 1.2.5.1
   H2O + pyruvate + L-glutamine residue <-> CO(2) + an ubiquinol + acetate  (intracellular)
   Genes: MetaCyc_GJII_5270_MONOMER

409. MNXR61961_i, EC 1.1.5.2
   beta-D-glucose + L-glutamine residue <-> an ubiquinol + D-glucono-1,5-lactone  (intracellular)
   Genes: MetaCyc_GJII_6555_MONOMER or MetaCyc_GJII_7828_MONOMER or MetaCyc_GJII_3029_MONOMER

410. MNXR20224_i, EC 6.2.1.22
   acetate + ATP + a [citrate-lyase] (thiol form) <-> diphosphate(3-) + AMP + a [citrate-lyase] (acetyl form)  (intracellular)

411. MNXR19391_i, EC 2.3.1.49
   S-acetylphosphopantotheine(2-) + a [citrate-lyase] (thiol form) <-> D-pantetheine 4'-phosphate + a [citrate-lyase] (acetyl form)  (intracellular)

412. MNXR20227_i, EC 3.1.2.16
   6 H2O + a [citrate-lyase] (acetyl form) <-> 6 acetate + a [citrate-lyase] (thiol form)  (intracellular)

413. MNXR20229_i, EC 2.8.3.10
   citrate + a [citrate-lyase] (acetyl form) <-> a [citrate-lyase] (citryl form) + acetate  (intracellular)
   Genes: MetaCyc_GJII_8323_MONOMER or MetaCyc_GJII_5056_MONOMER or MetaCyc_GJII_6662_MONOMER or MetaCyc_GJII_386_MONOMER or MetaCyc_GJII_7922_MONOMER or MetaCyc_GJII_8483_MONOMER or MetaCyc_GJII_4738_MONOMER or MetaCyc_GJII_1725_MONOMER

414. MNXR20228_i, EC 4.1.3.34
   oxaloacetate + a [citrate-lyase] (acetyl form) <-> a [citrate-lyase] (citryl form)  (intracellular)
   Genes: MetaCyc_GJII_8323_MONOMER or MetaCyc_GJII_5056_MONOMER or MetaCyc_GJII_6662_MONOMER or MetaCyc_GJII_386_MONOMER or MetaCyc_GJII_7922_MONOMER or MetaCyc_GJII_8483_MONOMER or MetaCyc_GJII_4738_MONOMER or MetaCyc_GJII_1725_MONOMER

415. malonate carboxy-lyase (biotin-independent/biotin-dependent) (MNXR8903_i), EC 4.1.1.88, 4.1.1.89
   H(+) + malonate(2-) <-> CO(2) + acetate  (intracellular)
   Genes: MetaCyc_GJII_5799_MONOMER or MetaCyc_GJII_5800_MONOMER or MetaCyc_GJII_5801_MONOMER or MetaCyc_GJII_5803_MONOMER

416. MNXR20754_i, EC 4.99.1.2
   H(+) + phenylmercury acetate <-> Hg(2+) + benzene + acetate  (intracellular)

417. O3-Acetyl-L-serine acetate-lyase (adding hydrogen sulfide) (MNXR15376_i), EC 2.5.1.47
   2 H(+) + acetate + L-selenocysteine zwitterion <-> H(+) + O-acetyl-L-serine zwitterion + hydrogen selenide  (intracellular)
   Genes: MetaCyc_GJII_7896_MONOMER or MetaCyc_GJII_3555_MONOMER

418. MNXR32316_i, EC 2.1.1.152
   H(+) + S-adenosyl-L-homocysteine + acetate + precorrin-6A <-> precorrin-5(8-) + S-adenosyl-L-methionine + H2O  (intracellular)

419. MNXR36765_i, EC 2.1.1.131
   2 H(+) + precorrin-4(8-) + S-adenosyl-L-homocysteine <-> S-adenosyl-L-methionine + precorrin-3B  (intracellular)
   Genes: MetaCyc_GJII_6409_MONOMER

420. MNXR37261_i, EC 1.14.13.83
   H2O + NAD(+) + precorrin-3B <-> H(+) + NADH(2-) + precorrin-3A(7-) + dioxygen  (intracellular)
   Genes: MetaCyc_GJII_6406_MONOMER

421. MNXR62414_i, EC 1.2.1.3
   2 H(+) + NADH(2-) + (2-trans-6-trans)-farnesoate <-> (2E,6E)-farnesal + H2O + NAD(+)  (intracellular)

422. MNXR64144_i, EC 1.2.1.-
   H2O + fatty aldehyde + NAD(+) <-> 2 H(+) + NADH(2-) + a 2,3,4-saturated fatty acid  (intracellular)

423. MNXR61858_i, EC 6.2.1.3
   diphosphate(3-) + AMP + a 2,3,4-saturated fatty acyl CoA <-> CoA + ATP + a 2,3,4-saturated fatty acid  (intracellular)
   Genes: MetaCyc_GJII_5127_MONOMER or MetaCyc_GJII_5737_MONOMER or MetaCyc_GJII_5739_MONOMER or MetaCyc_GJII_6643_MONOMER or MetaCyc_GJII_7271_MONOMER or MetaCyc_GJII_2456_MONOMER or MetaCyc_GJII_3378_MONOMER or MetaCyc_GJII_3379_MONOMER or MetaCyc_GJII_7972_MONOMER or MetaCyc_GJII_8432_MONOMER or MetaCyc_GJII_8520_MONOMER or MetaCyc_GJII_5105_MONOMER or MetaCyc_GJII_6138_MONOMER or MetaCyc_GJII_6949_MONOMER or MetaCyc_GJII_1704_MONOMER or MetaCyc_GJII_1737_MONOMER

424. MNXR23950_i, EC 1.3.1.9
   H(+) + NADH(2-) + a trans oct-2-enoyl-[acp] <-> an octanoyl-[acp] + NAD(+)  (intracellular)
   Genes: MetaCyc_GJII_7705_MONOMER or MetaCyc_GJII_7296_MONOMER or MetaCyc_GJII_2897_MONOMER

425. MNXR23869_i, EC 1.3.1.39
   H(+) + NADPH + a trans oct-2-enoyl-[acp] <-> NADP(+) + an octanoyl-[acp]  (intracellular)

426. MNXR63794_i, EC 2.3.1.41
   H(+) + an octanoyl-[acp] + malonyl-CoA <-> CoA + CO(2) + a 3-oxo-decanoyl-[acp]  (intracellular)
   Genes: MetaCyc_GJII_8504_MONOMER or MetaCyc_GJII_4855_MONOMER or MetaCyc_GJII_4899_MONOMER or MetaCyc_GJII_2257_MONOMER or MetaCyc_GJII_3466_MONOMER or MetaCyc_GJII_3470_MONOMER or MetaCyc_GJII_3604_MONOMER or MetaCyc_GJII_3605_MONOMER or MetaCyc_GJII_3608_MONOMER or MetaCyc_GJII_4077_MONOMER or MetaCyc_GJII_4468_MONOMER or MetaCyc_GJII_4470_MONOMER or MetaCyc_GJII_4524_MONOMER

427. MNXR23871_i, EC 1.1.1.100
   H(+) + NADPH + a 3-oxo-decanoyl-[acp] <-> NADP(+) + an (R)-3-hydroxydecanoyl-[acp]  (intracellular)

428. MNXR20342_i, EC 4.2.1.59
   H2O + a trans-Δ2-decenoyl-[acp] <-> an (R)-3-hydroxydecanoyl-[acp]  (intracellular)
   Genes: MetaCyc_GJII_8504_MONOMER or MetaCyc_GJII_4855_MONOMER or MetaCyc_GJII_4899_MONOMER or MetaCyc_GJII_2257_MONOMER or MetaCyc_GJII_4077_MONOMER or MetaCyc_GJII_4524_MONOMER

429. MNXR24132_i, EC 1.3.1.10
   H(+) + a trans-Δ3-cis-Δ5-dodecenoyl-[acp] + NADPH <-> a cis-Δ5-dodecenoyl-[acp] + NADP(+)  (intracellular)

430. MNXR37315_i, EC 2.3.1.41
   a 3-oxo-cis-Δ7-tetradecenoyl-[acp] + CO(2) + holo-[acyl-carrier protein] <-> a cis-Δ5-dodecenoyl-[acp] + a malonyl-[acp]  (intracellular)
   Genes: MetaCyc_GJII_3466_MONOMER or MetaCyc_GJII_3470_MONOMER or MetaCyc_GJII_3604_MONOMER or MetaCyc_GJII_3605_MONOMER or MetaCyc_GJII_3608_MONOMER or MetaCyc_GJII_4468_MONOMER or MetaCyc_GJII_4470_MONOMER

431. MNXR36837_i, EC 2.3.1.41
   CO(2) + a 3-oxoacyl-[acp] + holo-[acyl-carrier protein] <-> a 2,3,4-saturated fatty acyl-[acp] + a malonyl-[acp]  (intracellular)
   Genes: MetaCyc_GJII_8504_MONOMER or MetaCyc_GJII_4855_MONOMER or MetaCyc_GJII_4899_MONOMER or MetaCyc_GJII_2257_MONOMER or MetaCyc_GJII_3466_MONOMER or MetaCyc_GJII_3470_MONOMER or MetaCyc_GJII_3604_MONOMER or MetaCyc_GJII_3605_MONOMER or MetaCyc_GJII_3608_MONOMER or MetaCyc_GJII_4077_MONOMER or MetaCyc_GJII_4468_MONOMER or MetaCyc_GJII_4470_MONOMER or MetaCyc_GJII_4524_MONOMER

432. MNXR20330_i, EC 1.3.1.9
   H(+) + NADH(2-) + a trans-2-enoyl-[acyl-carrier protein] <-> a 2,3,4-saturated fatty acyl-[acp] + NAD(+)  (intracellular)
   Genes: MetaCyc_GJII_7705_MONOMER or MetaCyc_GJII_7296_MONOMER or MetaCyc_GJII_2897_MONOMER

433. MNXR20331_i, EC 1.3.1.10
   H(+) + a trans-2-enoyl-[acyl-carrier protein] + NADPH <-> NADP(+) + a 2,3,4-saturated fatty acyl-[acp]  (intracellular)
   Genes: MetaCyc_GJII_8504_MONOMER or MetaCyc_GJII_4855_MONOMER or MetaCyc_GJII_4899_MONOMER or MetaCyc_GJII_2257_MONOMER or MetaCyc_GJII_4077_MONOMER or MetaCyc_GJII_4524_MONOMER

434. D-Gluconate:NADP+ 5-oxidoreductase (MNXR7181_i), EC 1.1.1.69
   H(+) + NADPH + 5-dehydro-D-gluconate <-> D-gluconate + NADP(+)  (intracellular)
   Genes: MetaCyc_GJII_1735_MONOMER

435. MNXR9994_i, EC 1.1.1.201
   H(+) + 3alpha,12alpha-dihydroxy-7-oxo-5beta-cholanate + NADPH <-> 7-epicholate + NADP(+)  (intracellular)

436. MNXR61626_i, EC 1.1.1.157
   H(+) + NADPH + acetoacetyl-CoA <-> (S)-3-hydroxybutanoyl-CoA(4-) + NADP(+)  (intracellular)
   Genes: MetaCyc_GJII_6825_MONOMER

437. MNXR62429_i, EC 1.1.1.35
   H(+) + NADH(2-) + acetoacetyl-CoA <-> (S)-3-hydroxybutanoyl-CoA(4-) + NAD(+)  (intracellular)
   Genes: MetaCyc_GJII_7931_MONOMER or MetaCyc_GJII_7934_MONOMER or MetaCyc_GJII_7985_MONOMER or MetaCyc_GJII_8250_MONOMER or MetaCyc_GJII_8541_MONOMER or MetaCyc_GJII_8575_MONOMER or MetaCyc_GJII_8684_MONOMER or MetaCyc_GJII_4693_MONOMER or MetaCyc_GJII_7275_MONOMER or MetaCyc_GJII_431_MONOMER or MetaCyc_GJII_1291_MONOMER or MetaCyc_GJII_2258_MONOMER or MetaCyc_GJII_3145_MONOMER or MetaCyc_GJII_3787_MONOMER

438. MNXR23934_i, EC 1.3.1.9
   H(+) + NADH(2-) + a trans-octadec-2-enoyl-[acp] <-> a stearoyl-[acp] + NAD(+)  (intracellular)

439. RXN3O-5293
   a stearoyl-[acp] + NADP(+) <-> a trans-octadec-2-enoyl-[acp] + NADPH + H(+)  (intracellular)
   Genes: MetaCyc_GJII_8504_MONOMER or MetaCyc_GJII_4855_MONOMER or MetaCyc_GJII_4899_MONOMER or MetaCyc_GJII_2257_MONOMER or MetaCyc_GJII_4077_MONOMER or MetaCyc_GJII_4524_MONOMER

440. RXN3O-5304
   a stearoyl-[acp] + CoA <-> stearoyl-CoA(4-) + holo-[acyl-carrier protein]  (intracellular)
   Genes: MetaCyc_GJII_8504_MONOMER or MetaCyc_GJII_4855_MONOMER or MetaCyc_GJII_4899_MONOMER or MetaCyc_GJII_2257_MONOMER or MetaCyc_GJII_4077_MONOMER or MetaCyc_GJII_4524_MONOMER

441. MNXR37479_i
   intracellular S0 + holo-[acyl-carrier protein] <-> a perthiol + intracellular S0  (intracellular)

442. MNXR37480_i
   a DsrEFH complex + a perthiol <-> [DsrEFH complex] persulfide + holo-[acyl-carrier protein]  (intracellular)

443. MNXR21810_i
   a DsrEFH complex + [DsrC] persulfide <-> [DsrEFH complex] persulfide + a DsrC sulfur carrier protein  (intracellular)

444. MNXR21792_i
   a DsrC protein with an intramolecular disulfide bond <-> a DsrC sulfur carrier protein  (intracellular)

445. MNXR38007_i, EC 2.3.1.51
   1-palmitoyl-sn-glycerol 3-phosphate + a palmitoyl-[acp] <-> dipalmitoyl phosphatidate + holo-[acyl-carrier protein]  (intracellular)
   Genes: MetaCyc_GJII_6629_MONOMER or MetaCyc_GJII_453_MONOMER or MetaCyc_GJII_664_MONOMER or MetaCyc_GJII_3618_MONOMER

446. MNXR47463_i, EC 2.3.1.41
   CO(2) + an acetoacetyl-[acp] + holo-[acyl-carrier protein] <-> acetyl-[acyl-carrier protein] + a malonyl-[acp]  (intracellular)
   Genes: MetaCyc_GJII_8504_MONOMER or MetaCyc_GJII_4855_MONOMER or MetaCyc_GJII_4899_MONOMER or MetaCyc_GJII_2257_MONOMER or MetaCyc_GJII_4077_MONOMER or MetaCyc_GJII_4524_MONOMER

447. MNXR62017_i, EC 2.3.1.39
   H(+) + holo-[acyl-carrier protein] + malonyl-CoA <-> CoA + a malonyl-[acp]  (intracellular)
   Genes: MetaCyc_GJII_8504_MONOMER or MetaCyc_GJII_4855_MONOMER or MetaCyc_GJII_4899_MONOMER or MetaCyc_GJII_5797_MONOMER or MetaCyc_GJII_2257_MONOMER or MetaCyc_GJII_3469_MONOMER or MetaCyc_GJII_4077_MONOMER or MetaCyc_GJII_4524_MONOMER

448. MNXR37881_i, EC 2.3.1.41
   CO(2) + a 3-oxo-octanoyl-[acp] + holo-[acyl-carrier protein] <-> a malonyl-[acp] + a hexanoyl-[acp]  (intracellular)
   Genes: MetaCyc_GJII_3466_MONOMER or MetaCyc_GJII_3470_MONOMER or MetaCyc_GJII_3604_MONOMER or MetaCyc_GJII_3605_MONOMER or MetaCyc_GJII_3608_MONOMER or MetaCyc_GJII_4468_MONOMER or MetaCyc_GJII_4470_MONOMER

449. MNXR24531_i, EC 2.3.1.41
   CoA + CO(2) + a 3-oxo-behenoyl-[acp] <-> icosanoyl-CoA(4-) + a malonyl-[acp]  (intracellular)
   Genes: MetaCyc_GJII_3466_MONOMER or MetaCyc_GJII_3470_MONOMER or MetaCyc_GJII_3604_MONOMER or MetaCyc_GJII_3605_MONOMER or MetaCyc_GJII_3608_MONOMER or MetaCyc_GJII_4468_MONOMER or MetaCyc_GJII_4470_MONOMER

450. MNXR37882_i, EC 2.3.1.41
   CO(2) + a 3-oxo-decanoyl-[acp] + holo-[acyl-carrier protein] <-> an octanoyl-[acp] + a malonyl-[acp]  (intracellular)
   Genes: MetaCyc_GJII_3466_MONOMER or MetaCyc_GJII_3470_MONOMER or MetaCyc_GJII_3604_MONOMER or MetaCyc_GJII_3605_MONOMER or MetaCyc_GJII_3608_MONOMER or MetaCyc_GJII_4468_MONOMER or MetaCyc_GJII_4470_MONOMER

451. MNXR37883_i, EC 2.3.1.41
   CO(2) + a 3-oxo-dodecanoyl-[acp] + holo-[acyl-carrier protein] <-> a decanoyl-[acp] + a malonyl-[acp]  (intracellular)
   Genes: MetaCyc_GJII_3466_MONOMER or MetaCyc_GJII_3470_MONOMER or MetaCyc_GJII_3604_MONOMER or MetaCyc_GJII_3605_MONOMER or MetaCyc_GJII_3608_MONOMER or MetaCyc_GJII_4468_MONOMER or MetaCyc_GJII_4470_MONOMER

452. MNXR23872_i, EC 1.3.1.39
   H(+) + NADPH + a trans-Δ2-decenoyl-[acp] <-> NADP(+) + a decanoyl-[acp]  (intracellular)

453. 12beta-hydroxysteroid:NADP+ 12-oxidoreductase (MNXR6898_i), EC 1.1.1.238
   H(+) + 3alpha,7alpha-dihydroxy-12-oxo-5beta-cholanate + NADPH <-> 3alpha,7alpha,12beta-trihydroxy-5beta-cholanate + NADP(+)  (intracellular)

454. 3alpha,7alpha,12alpha-trihydroxy-5beta-cholanate:NADP+ 12-oxidoreductase (MNXR7088_i), EC 1.1.1.176
   H(+) + 3alpha,7alpha-dihydroxy-12-oxo-5beta-cholanate + NADPH <-> cholate + NADP(+)  (intracellular)

455. MNXR21502_i, EC 1.1.1.-
   H(+) + NADH(2-) + 3-dehydrocholate <-> cholate + NAD(+)  (intracellular)

456. 3alpha,7alpha,12alpha-Trihydroxy-5beta-cholanate:NAD+ 7-oxidoreductase (MNXR6858_i), EC 1.1.1.159
   H(+) + NADH(2-) + 3alpha,12alpha-dihydroxy-7-oxo-5beta-cholanate <-> cholate + NAD(+)  (intracellular)
   Genes: MetaCyc_GJII_7942_MONOMER